iHQW-TK (6) (AlCenme1/SM-GSMM-H.walsbyi): Valine, leucine and isoleucine degradation
Organism: an organism or community that the file does not name
5 reactions and 2 genes.
The model file names no subsystems; reactions are grouped by the subsystem or pathway that their identifiers have in BiGG, VMH, KEGG or MetaCyc, so a group may be only a fragment of its pathway.

1. 3-hydroxyacyl-CoA dehydratase (3-hydroxyisobutyryl-CoA) (mitochondria) (ECOAH12), EC 4.2.1.17
   2-Methylprop-2-enoyl-CoA + H2O → (S)-3-Hydroxyisobutyryl-CoA  (cytosol)
   Genes: WP_011571638.1

2. 2 Methylprop 2 enoyl CoA  2 Methylbut 2 enoyl CoA (ECOAH9ir), EC 4.2.1.17
   Trans-2-Methylbut-2-enoyl-CoA + H2O → (S)-3-Hydroxy-2-methylbutyryl-CoA  (cytosol)
   Genes: WP_011571638.1

3. 3 hydroxyacyl CoA dehydrogenase  2 Methylacetoacetyl CoA (HACD9), EC 1.1.1.178, 1.1.1.35
   (S)-3-Hydroxy-2-methylbutyryl-CoA + NAD+ ⇌ 2-Methyl-3-acetoacetyl-CoA + H+ + NADH  (cytosol)
   Genes: WP_011571561.1

4. 2-Methylacetyl-CoA thiolase (MACCOAT), EC 2.3.1.16, 2.3.1.9
   2-Methyl-3-acetoacetyl-CoA + CoA → Acetyl-CoA + Propanoyl-CoA  (cytosol)

5. 2-oxoisovalerate dehydrogenase (acylating; 3-methyl-2-oxopentanoate) (OIVD3), EC 1.2.1.-, 1.2.1.25
   (S)-3-Methyl-2-oxopentanoate + CoA + NAD+ → 2-Methylbutanoyl-CoA + CO2 + NADH  (cytosol)

Genes: WP_011571638.1, WP_011571561.1